AGORA2 Streptococcus agalactiae LMG 14838: Bile acid metabolism
Organism: Streptococcus agalactiae LMG 14838
3 reactions and 5 genes.

reaction | equation | compartment | EC | gene rule | PMID
GDCABSHe: Glycodeoxycholate hydrolysis by bile salt hydrolase (EC 3.5.1.24) | Glycodeoxycholic Acid + H2O -> deoxycholic acid + Glycine + H+ | extracellular space | - | WP_001001965.1 or WP_001254339.1 or QOR44_RS00735 [WP_001231504.1] or QOR44_RS09060 [WP_000842268.1] | -
HC01459OR: rxn03289 | 3alpha,7alpha,12alpha,24-Tetrahydroxy-5beta-cholestanoyl-CoA + NAD+ <-> 3alpha,7alpha,12alpha-trihydroxy-24-oxo-5beta-cholestan-26-oyl-CoA(4-) + H+ + NADH | cytosol | - | SAG0137_RS15510 | -
TDCABSHe: Taurodeoxycholate hydrolysis by bile salt hydrolase (EC 3.5.1.24) | H2O + Taurodeoxycholic acid -> deoxycholic acid + Taurine | extracellular space | - | WP_001254339.1 or WP_001001965.1 or QOR44_RS09060 [WP_000842268.1] or QOR44_RS00735 [WP_001231504.1] | -